Phosphatidylcholine Biosynthesis PC(14:1(9Z)/22:5(7Z,10Z,13Z,16Z,19Z)) (SMP0080483, PW081499)

Organism: Bos taurus
Category: Metabolite Pathway / Metabolic
Propagated by homology from SMP0014270

Description:
Phosphatidylcholines (PC) are a class of phospholipids that incorporate a phosphocholine headgroup into a diacylglycerol backbone. They are the most abundant phospholipid in eukaryotic cell membranes and has both structural and signalling roles. In eukaryotes, there exist two phosphatidylcholine biosynthesis pathways: the Kennedy pathway and the methylation pathway. The Kennedy pathway begins with the direct phosphorylation of free choline into phosphocholine followed by conversion into CDP-choline and subsequently phosphatidylcholine. It is the major synthesis route in animals. The methylation pathway involves the 3 successive methylations of phosphatidylethanolamine to form phosphatidylcholine. The first reaction of the Kennedy pathway involves the cytosol-localized enzyme choline/ethanolamine kinase catalyzing the conversion of choline into phosphocholine. Second, choline-phosphate cytidylyltransferase, localized to the endoplasmic reticulum membrane, catalyzes the conversion of phosphocholine to CDP-choline. Last, choline/ethanolaminephosphotransferase catalyzes phosphatidylcholine biosynthesis from CDP-choline. It requires either magnesium or manganese ions as cofactors. A parallel Kennedy pathway forms phosphatidylethanolamine from ethanolamine - the only difference being a different enzyme, ethanolamine-phosphate cytidylyltransferase, catalyzing the second step. Phosphatidylethanolamine is also synthesized from phosphatidylserine in the mitochondrial membrane by phosphatidylserine decarboxylase. Phosphatidylethanolamine funnels into the methylation pathway in which phosphatidylethanolamine N-methyltransferase (PEMT) then catalyzes three sequential N-methylation steps to convert phosphatidylethanolamine to phosphatidylcholine. PEMT uses S-adenosyl-L-methionine as a methyl donor.

Reactions:
1. PS(14:1(9Z)/22:5(7Z,10Z,13Z,16Z,19Z)) => Carbon dioxide + PE(14:1(9Z)/22:5(7Z,10Z,13Z,16Z,19Z)); enzyme: Phosphatidylserine decarboxylase proenzyme, mitochondrial (PISD)
2. Transport: PE(14:1(9Z)/22:5(7Z,10Z,13Z,16Z,19Z)) [Endoplasmic Reticulum Membrane] => PE(14:1(9Z)/22:5(7Z,10Z,13Z,16Z,19Z)) [Mitochondrial membrane]
3. Transport: PE(14:1(9Z)/22:5(7Z,10Z,13Z,16Z,19Z)) [Mitochondrial Inner Membrane] => PE(14:1(9Z)/22:5(7Z,10Z,13Z,16Z,19Z)) [Mitochondrial membrane]
4. PE(14:1(9Z)/22:5(7Z,10Z,13Z,16Z,19Z)) + S-Adenosylmethionine => S-Adenosylhomocysteine + PE-NMe(14:1(9Z)/22:5(7Z,10Z,13Z,16Z,19Z)); enzyme: Phosphatidylethanolamine N-methyltransferase (PEMT)
5. PE-NMe(14:1(9Z)/22:5(7Z,10Z,13Z,16Z,19Z)) + S-Adenosylmethionine => S-Adenosylhomocysteine + PE-NMe2(14:1(9Z)/22:5(7Z,10Z,13Z,16Z,19Z)); enzyme: Phosphatidylethanolamine N-methyltransferase (PEMT); EC 2.1.1.71
6. PE-NMe2(14:1(9Z)/22:5(7Z,10Z,13Z,16Z,19Z)) + S-Adenosylmethionine => S-Adenosylhomocysteine + PC(14:1(9Z)/22:5(7Z,10Z,13Z,16Z,19Z)); enzyme: Phosphatidylethanolamine N-methyltransferase (PEMT); EC 2.1.1.71
7. Transport: PC(14:1(9Z)/22:5(7Z,10Z,13Z,16Z,19Z)) [Endoplasmic Reticulum Membrane] => PC(14:1(9Z)/22:5(7Z,10Z,13Z,16Z,19Z)) [Mitochondrial membrane]
8. Ethanolamine + Adenosine triphosphate => Adenosine diphosphate + Hydrogen Ion + O-Phosphoethanolamine; enzyme: Choline kinase alpha (CHKA); EC 2.7.1.82
9. Cytidine triphosphate + O-Phosphoethanolamine => CDP-Ethanolamine + Pyrophosphate; enzyme: Ethanolamine-phosphate cytidylyltransferase (PCYT2); EC 2.7.7.14
10. DG(14:1(9Z)/22:5(7Z,10Z,13Z,16Z,19Z)/0:0) + CDP-Ethanolamine => Cytidine monophosphate + PE(14:1(9Z)/22:5(7Z,10Z,13Z,16Z,19Z)); enzyme: Ethanolaminephosphotransferase 1 (SELENOI)
11. Choline + Adenosine triphosphate => Adenosine diphosphate + Phosphorylcholine; enzyme: Choline kinase alpha (CHKA)
12. Cytidine triphosphate + Phosphorylcholine => CDP-Choline + Pyrophosphate; enzyme: Ethanolamine-phosphate cytidylyltransferase (PCYT2); EC 2.7.7.15
13. DG(14:1(9Z)/22:5(7Z,10Z,13Z,16Z,19Z)/0:0) + CDP-Choline => Cytidine monophosphate + Hydrogen Ion + PC(14:1(9Z)/22:5(7Z,10Z,13Z,16Z,19Z)); enzyme: Ethanolaminephosphotransferase 1 (SELENOI)

Proteins:
Phosphatidylethanolamine N-methyltransferase (PEMT, Q7YRH6); Phosphatidylserine decarboxylase proenzyme, mitochondrial (PISD, Q58DH2); Ethanolamine-phosphate cytidylyltransferase (PCYT2, Q5EA75); Choline kinase alpha (CHKA, F1MI39); Ethanolaminephosphotransferase 1 (SELENOI, Q17QM4)

Metabolites:
Adenosine diphosphate; Adenosine triphosphate; CDP-Choline; CDP-Ethanolamine; Carbon dioxide; Choline; Cytidine monophosphate; Cytidine triphosphate; DG(14:1(9Z)/22:5(7Z,10Z,13Z,16Z,19Z)/0:0); Ethanolamine; Hydrogen Ion; O-Phosphoethanolamine; PC(14:1(9Z)/22:5(7Z,10Z,13Z,16Z,19Z)); PE(14:1(9Z)/22:5(7Z,10Z,13Z,16Z,19Z)); PE-NMe(14:1(9Z)/22:5(7Z,10Z,13Z,16Z,19Z)); PE-NMe2(14:1(9Z)/22:5(7Z,10Z,13Z,16Z,19Z)); PS(14:1(9Z)/22:5(7Z,10Z,13Z,16Z,19Z)); Phosphorylcholine; Pyrophosphate; S-Adenosylhomocysteine; S-Adenosylmethionine

References:
PMID 16305752, PMID 19393038, PMID 6859873